Transport, extracellular in Bacillus cereus BGSC 6E1 (part 2 of 2)
Subsystem of AGORA2 Bacillus cereus BGSC 6E1, a genome-scale metabolic model of Bacillus cereus BGSC 6E1, version 2.01. It holds 205 reactions and 231 genes.

reaction | equation | compartment | EC | gene rule | PMID
Glycyl-L-glutamate transport via ABC system | ATP [cytosol] + Glycyl-L-glutamate [extracellular space] + Water [cytosol] => ADP [cytosol] + Glycyl-L-glutamate [cytosol] + proton [cytosol] + hydrogenphosphate [cytosol] | several | - | (BCERE0004_RS05680 or BCERE0004_RS01180) or (BCERE0004_RS00835 or BCERE0004_RS10745 or BCERE0004_RS11295 or BCERE0004_RS05670 or BCERE0004_RS04200) or (BCERE0004_RS05675 or BCERE0004_RS01175 or BCERE0004_RS03300) or (BCERE0004_RS00785 or BCERE0004_RS08690 or BCERE0004_RS00790 or BCERE0004_RS05660 or BCERE0004_RS04020 or BCERE0004_RS03320 or BCERE0004_RS00820 or BCERE0004_RS17280 or BCERE0004_RS17290 or BCERE0004_RS09615 or BCERE0004_RS01155 or BCERE0004_RS08600 or BCERE0004_RS13470 or BCERE0004_RS05690 or BCERE0004_RS17285) | -
Transport of Glycylleucine by the Apical Pept1 Amino Acid Transporters | Glycylleucine [extracellular space] + proton [extracellular space] => Glycylleucine [cytosol] + proton [cytosol] | several | - | (BCERE0004_RS01180 or BCERE0004_RS05680) or (BCERE0004_RS00835 or BCERE0004_RS10745 or BCERE0004_RS11295 or BCERE0004_RS04200 or BCERE0004_RS05670) or (BCERE0004_RS03300 or BCERE0004_RS01175 or BCERE0004_RS05675) or (BCERE0004_RS00820 or BCERE0004_RS03320 or BCERE0004_RS04020 or BCERE0004_RS05660 or BCERE0004_RS00790 or BCERE0004_RS08690 or BCERE0004_RS00785 or BCERE0004_RS09615 or BCERE0004_RS17290 or BCERE0004_RS17280 or BCERE0004_RS01155 or BCERE0004_RS05690 or BCERE0004_RS17285 or BCERE0004_RS13470 or BCERE0004_RS08600) | -
Glycyl-L-methionine transport via ABC system | ATP [cytosol] + Glycyl-L-methionine [extracellular space] + Water [cytosol] => ADP [cytosol] + Glycyl-L-methionine [cytosol] + proton [cytosol] + hydrogenphosphate [cytosol] | several | - | (BCERE0004_RS01180 or BCERE0004_RS05680) or (BCERE0004_RS10745 or BCERE0004_RS00835 or BCERE0004_RS04200 or BCERE0004_RS05670 or BCERE0004_RS11295) or (BCERE0004_RS03300 or BCERE0004_RS01175 or BCERE0004_RS05675) or (BCERE0004_RS08600 or BCERE0004_RS13470 or BCERE0004_RS05690 or BCERE0004_RS17285 or BCERE0004_RS01155 or BCERE0004_RS17290 or BCERE0004_RS17280 or BCERE0004_RS09615 or BCERE0004_RS00785 or BCERE0004_RS00790 or BCERE0004_RS08690 or BCERE0004_RS05660 or BCERE0004_RS04020 or BCERE0004_RS00820 or BCERE0004_RS03320) | -
Glycyl-L-phenylalanine transport via ABC system | ATP [cytosol] + Glycylphenylalanine [extracellular space] + Water [cytosol] => ADP [cytosol] + Glycylphenylalanine [cytosol] + proton [cytosol] + hydrogenphosphate [cytosol] | several | - | (BCERE0004_RS05680 or BCERE0004_RS01180) or (BCERE0004_RS05670 or BCERE0004_RS04200 or BCERE0004_RS11295 or BCERE0004_RS10745 or BCERE0004_RS00835) or (BCERE0004_RS01175 or BCERE0004_RS05675 or BCERE0004_RS03300) or (BCERE0004_RS09615 or BCERE0004_RS17280 or BCERE0004_RS17290 or BCERE0004_RS03320 or BCERE0004_RS00820 or BCERE0004_RS05660 or BCERE0004_RS04020 or BCERE0004_RS08690 or BCERE0004_RS00790 or BCERE0004_RS00785 or BCERE0004_RS17285 or BCERE0004_RS05690 or BCERE0004_RS13470 or BCERE0004_RS08600 or BCERE0004_RS01155) | -
Glycyl-L-proline transport via ABC system | ATP [cytosol] + Glycylproline [extracellular space] + Water [cytosol] => ADP [cytosol] + Glycylproline [cytosol] + proton [cytosol] + hydrogenphosphate [cytosol] | several | - | (BCERE0004_RS01180 or BCERE0004_RS05680) or (BCERE0004_RS05670 or BCERE0004_RS04200 or BCERE0004_RS11295 or BCERE0004_RS10745 or BCERE0004_RS00835) or (BCERE0004_RS01175 or BCERE0004_RS05675 or BCERE0004_RS03300) or (BCERE0004_RS08690 or BCERE0004_RS00790 or BCERE0004_RS00785 or BCERE0004_RS00820 or BCERE0004_RS03320 or BCERE0004_RS05660 or BCERE0004_RS04020 or BCERE0004_RS09615 or BCERE0004_RS17280 or BCERE0004_RS17290 or BCERE0004_RS01155 or BCERE0004_RS08600 or BCERE0004_RS05690 or BCERE0004_RS17285 or BCERE0004_RS13470) | -
Glycyl-L-tyrosine transport via ABC system | ATP [cytosol] + Glycyl-L-tyrosine [extracellular space] + Water [cytosol] => ADP [cytosol] + Glycyl-L-tyrosine [cytosol] + proton [cytosol] + hydrogenphosphate [cytosol] | several | - | (BCERE0004_RS01180 or BCERE0004_RS05680) or (BCERE0004_RS10745 or BCERE0004_RS00835 or BCERE0004_RS04200 or BCERE0004_RS05670 or BCERE0004_RS11295) or (BCERE0004_RS03300 or BCERE0004_RS05675 or BCERE0004_RS01175) or (BCERE0004_RS17290 or BCERE0004_RS17280 or BCERE0004_RS09615 or BCERE0004_RS04020 or BCERE0004_RS05660 or BCERE0004_RS03320 or BCERE0004_RS00820 or BCERE0004_RS00785 or BCERE0004_RS00790 or BCERE0004_RS08690 or BCERE0004_RS13470 or BCERE0004_RS17285 or BCERE0004_RS05690 or BCERE0004_RS08600 or BCERE0004_RS01155) | -
H2O Transport via Diffusion | Water [extracellular space] <=> Water [cytosol] | several | - | - | -
h2s transport (diffusion) | Hydrogen sulfide [extracellular space] <=> Hydrogen sulfide [cytosol] | several | - | - | -
Heme transport via ABC system | ATP [cytosol] + Water [cytosol] + Protoheme [extracellular space] => ADP [cytosol] + proton [cytosol] + Protoheme [cytosol] + hydrogenphosphate [cytosol] | several | 3.6.3.41 | - | -
hexanesulfonate transport via ABC system | ATP [cytosol] + Water [cytosol] + hexanesulfonate [extracellular space] => ADP [cytosol] + proton [cytosol] + hexanesulfonate [cytosol] + hydrogenphosphate [cytosol] | several | - | BCERE0004_RS13655 and BCERE0004_RS13660 and BCERE0004_RS13665 | -
Mercury (Hg+2) ABC transporter | ATP [cytosol] + Water [cytosol] + Hg2+ [cytosol] => ADP [cytosol] + proton [cytosol] + Hg2+ [extracellular space] + hydrogenphosphate [cytosol] | several | - | BCERE0004_RS17970 or BCERE0004_RS02140 | -
L-histidine reversible transport via proton symport | proton [extracellular space] + L-histidine [extracellular space] <=> proton [cytosol] + L-histidine [cytosol] | several | - | - | -
Hypoxanthine transport irreversible | Hypoxanthine [extracellular space] => Hypoxanthine [cytosol] | several | - | BCERE0004_RS03140 or BCERE0004_RS04465 | -
L-isoleucine transport via ABC system | ATP [cytosol] + Water [cytosol] + L-isoleucine [extracellular space] => ADP [cytosol] + proton [cytosol] + L-isoleucine [cytosol] + hydrogenphosphate [cytosol] | several | - | 526970.3.3135_22.peg or 526970.3.3136_25.peg or 526970.3.3137_24.peg or 526970.3.3138_23.peg or 526970.3.3139_26.peg | -
L-isoleucine reversible transport via proton symport | proton [extracellular space] + L-isoleucine [extracellular space] <=> proton [cytosol] + L-isoleucine [cytosol] | several | - | BCERE0004_RS06750 or BCERE0004_RS04190 or BCERE0004_RS09020 or BCERE0004_RS22880 or BCERE0004_RS03160 or BCERE0004_RS09720 | -
Transport of L-Isoleucine  via Sodium Symport | L-isoleucine [extracellular space] + Sodium [extracellular space] => L-isoleucine [cytosol] + Sodium [cytosol] | several | - | 526970.3.1819_28.peg or 526970.3.1820_27.peg or 526970.3.2027_27.peg or 526970.3.2584_27.peg or 526970.3.3114_27.peg or 526970.3.3253_27.peg | -
Inosine Transport in via Proton Symport, Reversible | proton [extracellular space] + Inosine [extracellular space] <=> proton [cytosol] + Inosine [cytosol] | several | - | BCERE0004_RS25545 | -
isethionate transport via ABC system | ATP [cytosol] + Water [cytosol] + Isethionic acid [extracellular space] => ADP [cytosol] + proton [cytosol] + Isethionic acid [cytosol] + hydrogenphosphate [cytosol] | several | - | BCERE0004_RS13665 and BCERE0004_RS13660 and BCERE0004_RS13655 | -
Isoniazid permease | Isoniazid [extracellular space] <=> Isoniazid [cytosol] | several | - | - | -
L-cysteate transport via ABC system | L-cysteate(1-) [extracellular space] + ATP [cytosol] + Water [cytosol] => L-cysteate(1-) [cytosol] + ADP [cytosol] + proton [cytosol] + hydrogenphosphate [cytosol] | several | - | BCERE0004_RS13665 and BCERE0004_RS13660 and BCERE0004_RS13655 | -
L-leucine transport via ABC system | ATP [cytosol] + Water [cytosol] + L-leucine [extracellular space] => ADP [cytosol] + proton [cytosol] + L-leucine [cytosol] + hydrogenphosphate [cytosol] | several | - | 526970.3.3135_22.peg or 526970.3.3136_25.peg or 526970.3.3137_24.peg or 526970.3.3138_23.peg or 526970.3.3139_26.peg | -
L-leucine reversible transport via proton symport | proton [extracellular space] + L-leucine [extracellular space] <=> proton [cytosol] + L-leucine [cytosol] | several | - | BCERE0004_RS03160 or BCERE0004_RS09720 or BCERE0004_RS22880 or BCERE0004_RS09020 or BCERE0004_RS06750 or BCERE0004_RS04190 | -
Transport of L-Leucine via Sodium Symport | L-leucine [extracellular space] + Sodium [extracellular space] => L-leucine [cytosol] + Sodium [cytosol] | several | - | 526970.3.1819_28.peg or 526970.3.1820_27.peg or 526970.3.2027_27.peg or 526970.3.2584_27.peg or 526970.3.3114_27.peg or 526970.3.3253_27.peg | -
L-lysine transport out via proton antiport (cytoplasm to extracellular) | proton [extracellular space] + L-lysine [cytosol] => proton [cytosol] + L-lysine [extracellular space] | several | - | BCERE0004_RS09395 or BCERE0004_RS11525 | -
L-Lactate Reversible Transport via Proton Symport | proton [extracellular space] + L-lactate [extracellular space] <=> proton [cytosol] + L-lactate [cytosol] | several | - | BCERE0004_RS25505 or BCERE0004_RS02745 or WP_001099323.1 or WP_000109110.1 or BCERE0004_RS05970 | -
maltohexaose transport via ABC system | ATP [cytosol] + Water [cytosol] + Maltohexaose [extracellular space] => ADP [cytosol] + proton [cytosol] + Maltohexaose [cytosol] + hydrogenphosphate [cytosol] | several | - | BCERE0004_RS19455 or BCERE0004_RS19450 or BCERE0004_RS19475 or BCERE0004_RS19460 | -
Maltotriose transport via ABC system | ATP [cytosol] + Water [cytosol] + maltotriose [extracellular space] => ADP [cytosol] + proton [cytosol] + maltotriose [cytosol] + hydrogenphosphate [cytosol] | several | 3.6.3 | BCERE0004_RS19460 and BCERE0004_RS19450 and BCERE0004_RS19455 and BCERE0004_RS19475 | -
maltose transport via ABC system | ATP [cytosol] + Water [cytosol] + Maltose [extracellular space] => ADP [cytosol] + proton [cytosol] + Maltose [cytosol] + hydrogenphosphate [cytosol] | several | 3.6.3.19 | BCERE0004_RS19475 or (BCERE0004_RS19460 and BCERE0004_RS19450 and BCERE0004_RS19455) | -
maltose transport via PEP:Pyr PTS | Maltose [extracellular space] + Phosphoenolpyruvate [cytosol] => Maltose 6-phosphate [cytosol] + Pyruvate [cytosol] | several | - | unknown gene and BCERE0004_RS01920 and BCERE0004_RS19580 and BCERE0004_RS01920 | -
Methanol Diffusion | methanol [extracellular space] <=> methanol [cytosol] | several | - | - | -
L-methionyl-L-alanine transport via ABC system | ATP [cytosol] + Water [cytosol] + L-methionyl-L-alanine [extracellular space] => ADP [cytosol] + proton [cytosol] + L-methionyl-L-alanine [cytosol] + hydrogenphosphate [cytosol] | several | - | (BCERE0004_RS05680 or BCERE0004_RS01180) or (BCERE0004_RS04200 or BCERE0004_RS05670 or BCERE0004_RS11295 or BCERE0004_RS10745 or BCERE0004_RS00835) or (BCERE0004_RS01175 or BCERE0004_RS05675 or BCERE0004_RS03300) or (BCERE0004_RS01155 or BCERE0004_RS13470 or BCERE0004_RS05690 or BCERE0004_RS17285 or BCERE0004_RS08600 or BCERE0004_RS04020 or BCERE0004_RS05660 or BCERE0004_RS03320 or BCERE0004_RS00820 or BCERE0004_RS00785 or BCERE0004_RS08690 or BCERE0004_RS00790 or BCERE0004_RS17280 or BCERE0004_RS17290 or BCERE0004_RS09615) | -
D-methionine transport via ABC system | ATP [cytosol] + Water [cytosol] + D-Methionine [extracellular space] => ADP [cytosol] + proton [cytosol] + D-Methionine [cytosol] + hydrogenphosphate [cytosol] | several | - | unknown gene and (BCERE0004_RS00895 or BCERE0004_RS01610 or BCERE0004_RS24405) and (BCERE0004_RS24395 or BCERE0004_RS00885 or WP_000735116.1 or BCERE0004_RS01615 or WP_000722404.1 or WP_000721604.1 or BCERE0004_RS24400) | -
L-methionine S-oxide transport via ABC system | ATP [cytosol] + Water [cytosol] + L-Methionine Sulfoxide [extracellular space] => ADP [cytosol] + proton [cytosol] + L-Methionine Sulfoxide [cytosol] + hydrogenphosphate [cytosol] | several | - | unknown gene and (BCERE0004_RS24395 or WP_000735116.1 or BCERE0004_RS00885 or BCERE0004_RS01615 or WP_000722404.1 or BCERE0004_RS24400 or WP_000721604.1) and (BCERE0004_RS00895 or BCERE0004_RS01610 or BCERE0004_RS24405) | -
L-methionine R-oxide transport via ABC system | ATP [cytosol] + Water [cytosol] + L-methionine-R-sulfoxide [extracellular space] => ADP [cytosol] + proton [cytosol] + L-methionine-R-sulfoxide [cytosol] + hydrogenphosphate [cytosol] | several | - | (WP_000722404.1 or WP_000721604.1 or BCERE0004_RS24400 or BCERE0004_RS01615 or BCERE0004_RS00885 or WP_000735116.1 or BCERE0004_RS24395) and (BCERE0004_RS24405 or BCERE0004_RS01610 or BCERE0004_RS00895) and unknown gene | -
L-methionine transport via ABC system | ATP [cytosol] + Water [cytosol] + L-methionine [extracellular space] => ADP [cytosol] + proton [cytosol] + L-methionine [cytosol] + hydrogenphosphate [cytosol] | several | - | 526970.3.1135_24.peg or 526970.3.3760_23.peg or 526970.3.3761_24.peg or 526970.3.3970_28.peg or 526970.3.3971_27.peg or 526970.3.3972_26.peg or 526970.3.454_25.peg or 526970.3.455_25.peg | -
L-methionine reversible transport via proton symport | proton [extracellular space] + L-methionine [extracellular space] <=> proton [cytosol] + L-methionine [cytosol] | several | - | 526970.3.2591.peg | -
Menaquinone Secretion/ Uptake (Menaquinone 8) | Menaquinone 8 [cytosol] <=> Menaquinone 8 [extracellular space] | several | - | - | -
mannitol transport via PEP:Pyr PTS | D-Mannitol [extracellular space] + Phosphoenolpyruvate [cytosol] => D-Mannitol 1-phosphate [cytosol] + Pyruvate [cytosol] | several | - | unknown genes and BCERE0004_RS19580 | -
manganese transport via ABC system | ATP [cytosol] + Water [cytosol] + Mn2+ [extracellular space] => ADP [cytosol] + proton [cytosol] + Mn2+ [cytosol] + hydrogenphosphate [cytosol] | several | 3.6.3.35 | BCERE0004_RS15165 and BCERE0004_RS15170 and unknown gene and BCERE0004_RS15160 | -
manganese transport in via proton symport | proton [extracellular space] + Mn2+ [extracellular space] => proton [cytosol] + Mn2+ [cytosol] | several | - | BCERE0004_RS08635 | -
molybdate transport via ABC system | ATP [cytosol] + Water [cytosol] + Molybdate [extracellular space] => ADP [cytosol] + proton [cytosol] + Molybdate [cytosol] + hydrogenphosphate [cytosol] | several | 3.6.3.29 | BCERE0004_RS00745 | -
MOPS transport via ABC system | ATP [cytosol] + Water [cytosol] + 3-(n-Morpholino)Propanesulfonic Acid [extracellular space] => ADP [cytosol] + proton [cytosol] + 3-(n-Morpholino)Propanesulfonic Acid [cytosol] + hydrogenphosphate [cytosol] | several | - | BCERE0004_RS13660 and BCERE0004_RS13655 and BCERE0004_RS13665 | -
Menaquinone 7 secretion | Menaquinone 7 [cytosol] => Menaquinone 7 [extracellular space] | several | - | - | -
methanesulfonate transport via ABC system (periplasm) | ATP [cytosol] + Water [cytosol] + methanesulfonate [extracellular space] => ADP [cytosol] + proton [cytosol] + methanesulfonate [cytosol] + hydrogenphosphate [cytosol] | several | - | BCERE0004_RS13660 and BCERE0004_RS13655 and BCERE0004_RS13665 | -
Uptake of Nicotinic Acid | Nicotinate [extracellular space] => Nicotinate [cytosol] | several | - | 526970.3.885.peg | -
Sodium Proton Antiporter (H:Na Is 1:1) | proton [extracellular space] + Sodium [cytosol] <=> proton [cytosol] + Sodium [extracellular space] | several | - | (BCERE0004_RS22135 or BCERE0004_RS24760 or BCERE0004_RS23220) or BCERE0004_RS04110 or BCERE0004_RS03110 or (BCERE0004_RS03110 and (WP_000844000.1 or BCERE0004_RS01750 or WP_000253720.1 or WP_000711542.1)) | -
Transport of Ammonium ion | Ammonium [extracellular space] <=> Ammonium [cytosol] | several | 3.2.1.18 | - | -
NMN permease | NMN [extracellular space] => NMN [cytosol] | several | - | 526970.3.3737_8.peg | -
nitrate transport in via proton symport | proton [extracellular space] + Nitrate [extracellular space] => proton [cytosol] + Nitrate [cytosol] | several | - | BCERE0004_RS10170 | -
nitrate transport in via nitrite antiport | Nitrite [cytosol] + Nitrate [extracellular space] => Nitrite [extracellular space] + Nitrate [cytosol] | several | - | 526970.3.3344_9.peg | -
O2 transport in via diffusion | O2 [extracellular space] => O2 [cytosol] | several | - | - | -
Octadecanoate transport via proton symport | proton [extracellular space] + octadecanoate (n-C18:0) [extracellular space] => proton [cytosol] + octadecanoate (n-C18:0) [cytosol] | several | - | - | -
Fatty Acid Transport via Diffusion | octadecanoate (n-C18:0) [extracellular space] <=> octadecanoate (n-C18:0) [cytosol] | several | - | - | -
Orotate Transporter | proton [extracellular space] + Orotate [extracellular space] => proton [cytosol] + Orotate [cytosol] | several | - | - | -
Oxalate secretion by diffusion | oxalate(2-) [cytosol] => oxalate(2-) [extracellular space] | several | - | - | -
Lead (Pb+2) ABC transporter | ATP [cytosol] + Water [cytosol] + Lead [cytosol] => ADP [cytosol] + proton [cytosol] + Lead [extracellular space] + hydrogenphosphate [cytosol] | several | - | BCERE0004_RS02140 or BCERE0004_RS17970 | -
pimelate transport via diffusion, reversible | Pimelate [extracellular space] <=> Pimelate [cytosol] | several | - | - | -
phosphate transport via ABC system | ATP [cytosol] + Water [cytosol] + hydrogenphosphate [extracellular space] => ADP [cytosol] + proton [cytosol] + 2 hydrogenphosphate [cytosol] | several | 3.6.3.27 | (BCERE0004_RS20905 or BCERE0004_RS03015) and (BCERE0004_RS03020 or BCERE0004_RS20900) and BCERE0004_RS20910 and (BCERE0004_RS20895 or BCERE0004_RS03025) | -
PIt6b irreversible | proton [extracellular space] + hydrogenphosphate [extracellular space] => proton [cytosol] + hydrogenphosphate [cytosol] | several | - | BCERE0004_RS06995 | -
PIt7ir | 3 Sodium [extracellular space] + hydrogenphosphate [extracellular space] => 3 Sodium [cytosol] + hydrogenphosphate [cytosol] | several | - | BCERE0004_RS04275 | -
Pantothenate sodium symporter | Sodium [extracellular space] + (R)-Pantothenate [extracellular space] => Sodium [cytosol] + (R)-Pantothenate [cytosol] | several | - | 526970.3.2421_1.peg or 526970.3.4844_1.peg or 526970.3.4954.peg | -
Diphosphate export via proton symport | proton [cytosol] + Diphosphate [cytosol] => proton [extracellular space] + Diphosphate [extracellular space] | several | - | BCERE0004_RS06995 | -
Transport of Proline via Pat4 | L-proline [extracellular space] <=> L-proline [cytosol] | several | - | BCERE0004_RS14810 | -
L proline transport in via proton symport | proton [extracellular space] + L-proline [extracellular space] => proton [cytosol] + L-proline [cytosol] | several | - | BCERE0004_RS14810 | -
Na+/Proline-L Symporter | Sodium [extracellular space] + L-proline [extracellular space] => Sodium [cytosol] + L-proline [cytosol] | several | - | BCERE0004_RS05920 | -
Putrescine-ABC transport | ATP [cytosol] + Water [cytosol] + Putrescine [extracellular space] => ADP [cytosol] + proton [cytosol] + hydrogenphosphate [cytosol] + Putrescine [cytosol] | several | 3.6.3.31 | BCERE0004_RS06145 and unknown genes and BCERE0004_RS06140 and BCERE0004_RS06155 and unknown gene and BCERE0004_RS06150 | -
riboflavin transport in via proton symport reversible | proton [extracellular space] + Riboflavin [extracellular space] <=> proton [cytosol] + Riboflavin [cytosol] | several | - | BCERE0004_RS07145 | -
salicin transport via PEP:Pyr PTS | Phosphoenolpyruvate [cytosol] + Salicin [extracellular space] => Pyruvate [cytosol] + Salicin 6-phosphate [cytosol] | several | - | unknown genes and BCERE0004_RS19580 and unknown gene | -
D sorbitol transport via PEPPyr PTS | Phosphoenolpyruvate [cytosol] + D-glucitol [extracellular space] => Pyruvate [cytosol] + D-Sorbitol 6-phosphate [cytosol] | several | - | unknown genes and BCERE0004_RS19580 and unknown genes | -
sulfate transport in via proton symport | proton [extracellular space] + sulfate [extracellular space] <=> proton [cytosol] + sulfate [cytosol] | several | - | BCERE0004_RS03335 or BCERE0004_RS03860 | -
spermidine transport via ABC system | ATP [cytosol] + Water [cytosol] + Spermidine [extracellular space] => ADP [cytosol] + proton [cytosol] + hydrogenphosphate [cytosol] + Spermidine [cytosol] | several | 3.6.3.31 | BCERE0004_RS06155 and BCERE0004_RS06150 and unknown gene and BCERE0004_RS06145 and BCERE0004_RS06140 and unknown genes | -
succinate transport via proton symport | proton [extracellular space] + Succinate [extracellular space] <=> proton [cytosol] + Succinate [cytosol] | several | - | - | -
sucrose transport via PEP:Pyr PTS | Phosphoenolpyruvate [cytosol] + Sucrose [extracellular space] => Pyruvate [cytosol] + Sucrose 6-phosphate [cytosol] | several | 2.7.1.69 | unknown gene and BCERE0004_RS19580 and BCERE0004_RS04435 and BCERE0004_RS04435 | -
sulfoacetate transport via ABC system | ATP [cytosol] + Water [cytosol] + sulfoacetate [extracellular space] => ADP [cytosol] + proton [cytosol] + hydrogenphosphate [cytosol] + sulfoacetate [cytosol] | several | - | BCERE0004_RS13655 and BCERE0004_RS13660 and BCERE0004_RS13665 | -
taurine transport via ABC system | ATP [cytosol] + Water [cytosol] + Taurine [extracellular space] => ADP [cytosol] + proton [cytosol] + hydrogenphosphate [cytosol] + Taurine [cytosol] | several | 3.6.3.36 | BCERE0004_RS13665 and BCERE0004_RS13655 and BCERE0004_RS13660 | -
Thymidine Transport in via Proton Symport Reversible | proton [extracellular space] + Thymidine [extracellular space] <=> proton [cytosol] + Thymidine [cytosol] | several | - | BCERE0004_RS25545 | -
thiamine transport via ABC system | ATP [cytosol] + Water [cytosol] + Thiamin [extracellular space] => ADP [cytosol] + proton [cytosol] + hydrogenphosphate [cytosol] + Thiamin [cytosol] | several | - | 526970.3.1257_24.peg or 526970.3.1258_23.peg or 526970.3.1259_25.peg or 526970.3.2105_23.peg or 526970.3.2106_24.peg or 526970.3.2107_25.peg or 526970.3.253_24.peg or 526970.3.254_25.peg | -
Thiamine Transport in via Proton Antiport | proton [cytosol] + Thiamin [extracellular space] <=> proton [extracellular space] + Thiamin [cytosol] | several | - | - | -
L-threonine reversible transport via proton symport | proton [extracellular space] + L-threonine [extracellular space] <=> proton [cytosol] + L-threonine [cytosol] | several | - | - | -
trehalose transport via PEP:Pyr PTS | Phosphoenolpyruvate [cytosol] + Trehalose [extracellular space] => Pyruvate [cytosol] + alpha,alpha-Trehalose 6-phosphate [cytosol] | several | 2.7.1.69 | BCERE0004_RS02650 and BCERE0004_RS19580 and unknown gene and BCERE0004_RS02650 | -
uracil transport in via proton symport | proton [extracellular space] + uracil [extracellular space] => proton [cytosol] + uracil [cytosol] | several | - | WP_000435934.1 or BCERE0004_RS18830 | -
Uridine Transport in via Proton Symport Reversible | proton [extracellular space] + Uridine [extracellular space] <=> proton [cytosol] + Uridine [cytosol] | several | - | BCERE0004_RS25545 | -
L-valine transport via ABC system | ATP [cytosol] + Water [cytosol] + L-valine [extracellular space] => ADP [cytosol] + proton [cytosol] + hydrogenphosphate [cytosol] + L-valine [cytosol] | several | - | 526970.3.3135_22.peg or 526970.3.3136_25.peg or 526970.3.3137_24.peg or 526970.3.3138_23.peg or 526970.3.3139_26.peg | -
L-valine reversible transport via proton symport | proton [extracellular space] + L-valine [extracellular space] <=> proton [cytosol] + L-valine [cytosol] | several | - | BCERE0004_RS06750 or BCERE0004_RS04190 or BCERE0004_RS09020 or BCERE0004_RS22880 or BCERE0004_RS03160 or BCERE0004_RS09720 | -
L-Valine Transport in via Sodium Symport | Sodium [extracellular space] + L-valine [extracellular space] => Sodium [cytosol] + L-valine [cytosol] | several | - | 526970.3.1819_28.peg or 526970.3.1820_27.peg or 526970.3.2027_27.peg or 526970.3.2584_27.peg or 526970.3.3114_27.peg or 526970.3.3253_27.peg | -
xanthine transport in via proton symport | proton [extracellular space] + Xanthine [extracellular space] => proton [cytosol] + Xanthine [cytosol] | several | - | 526970.3.2750.peg or 526970.3.862.peg | -
Major Facilitator (Mfs) Tcdb:2.A.18.6.3 | L-glutamate [extracellular space] + Sodium [extracellular space] => L-glutamate [cytosol] + Sodium [cytosol] | several | - | BCERE0004_RS06670 or BCERE0004_RS25435 | -
Major Facilitator(MFS) TCDB:2.A.1.14.6 | Chloride [extracellular space] <=> Chloride [cytosol] | several | - | BCERE0004_RS26450 or WP_000185600.1 | -
Major Facilitator (Mfs) Tcdb:2.A.18.8.1 | proton [extracellular space] + L-serine [extracellular space] => proton [cytosol] + L-serine [cytosol] | several | - | BCERE0004_RS15685 or BCERE0004_RS16325 | -
Major Facilitator (Mfs) Tcdb:2.A.1.44.1 | L-serine [extracellular space] <=> L-serine [cytosol] | several | - | 526970.3.4558_11.peg or 526970.3.4688_11.peg | -
7-Aminoclonazepam transport, reversible, hypothetical reaction | 7-Aminoclonazepam [extracellular space] <=> 7-Aminoclonazepam [cytosol] | several | - | - | -
7-Amino Nitrozepam transport, reversible, hypothetical reaction | 7-Amino Nitrozepam [extracellular space] <=> 7-Amino Nitrozepam [cytosol] | several | - | - | -
Chloramphenicol transport, reversible, hypothetical reaction | Chloramphenicol [extracellular space] <=> Chloramphenicol [cytosol] | several | - | - | -
Clonazepam transport, reversible, hypothetical reaction | Clonazepam [extracellular space] <=> Clonazepam [cytosol] | several | - | - | -
Nitrosochloramphenicol transport, reversible, hypothetical reaction | Nitrosochloramphenicol [extracellular space] <=> Nitrosochloramphenicol [cytosol] | several | - | - | -
Nitrazepam transport, reversible, hypothetical reaction | Nitrazepam, Benzalin, Neozepam [extracellular space] <=> Nitrazepam, Benzalin, Neozepam [cytosol] | several | - | - | -
Copper transport via ABC system | ATP [cytosol] + Cu2+ [extracellular space] + Water [cytosol] => ADP [cytosol] + Cu2+ [cytosol] + proton [cytosol] + hydrogenphosphate [cytosol] | several | 3.6.3.4 | BCERE0004_RS02140 or BCERE0004_RS17970 | -
Copper export via ATPase | ATP [cytosol] + Cu2+ [cytosol] + Water [cytosol] => ADP [cytosol] + Cu2+ [extracellular space] + proton [cytosol] + hydrogenphosphate [cytosol] | several | 3.6.3, 3.6.3.4 | BCERE0004_RS17970 or BCERE0004_RS02140 | -
glucose/mannose:H+ permease | D-Glutamate [extracellular space] + proton [cytosol] + D-Mannose [cytosol] <=> D-Glutamate [cytosol] + proton [extracellular space] + D-Mannose [extracellular space] | several | - | BCERE0004_RS15635 | -
D-mannose transport via PEP:Pyr PTS | D-Mannose [extracellular space] + Phosphoenolpyruvate [cytosol] => D-Mannose 6-phosphate [cytosol] + Pyruvate [cytosol] | several | - | BCERE0004_RS25700 and BCERE0004_RS25700 and BCERE0004_RS25700 and unknown gene and BCERE0004_RS19580 | -
D-mannose transport in via proton symport reversible | proton [extracellular space] + D-Mannose [extracellular space] <=> proton [cytosol] + D-Mannose [cytosol] | several | - | BCERE0004_RS15635 | -
magnesium transport via ABC system | ATP [cytosol] + Water [cytosol] + magnesium [extracellular space] => ADP [cytosol] + proton [cytosol] + magnesium [cytosol] + hydrogenphosphate [cytosol] | several | 3.6.3.2 | - | -
magnesium transport in/out via permease (no H+) | magnesium [cytosol] <=> magnesium [extracellular space] | several | - | (WP_000964957.1 or WP_000388906.1 or WP_000932393.1) or (BCERE0004_RS19845 or BCERE0004_RS09660 or BCERE0004_RS15000 or WP_002003436.1) | -
D-ribose transport out via ABC system | ATP [cytosol] + Water [cytosol] + D-ribose [cytosol] => ADP [cytosol] + proton [cytosol] + hydrogenphosphate [cytosol] + D-ribose [extracellular space] | several | - | BCERE0004_RS03260 and BCERE0004_RS03270 and BCERE0004_RS03255 and BCERE0004_RS03265 | -
D-ribose transport via ABC system | ATP [cytosol] + Water [cytosol] + D-ribose [extracellular space] => ADP [cytosol] + proton [cytosol] + hydrogenphosphate [cytosol] + D-ribose [cytosol] | several | 3.6.3.17 | BCERE0004_RS03255 and BCERE0004_RS03265 and BCERE0004_RS03270 and BCERE0004_RS03260 | -